Aromatic Compounds Degradation, Nicotinic acid pathway in an organism or community that the file does not name
Subsystem of GCF_916862475 (apachecolab/GEM-Generation-Pipeline), a genome-scale metabolic model of an organism or community that the file does not name. It holds 6 reactions and 3 genes.
The model file names no subsystems; reactions are grouped by the subsystem or pathway that their identifiers have in BiGG, VMH, KEGG or MetaCyc, so a group may be only a fragment of its pathway.

1. Nicotinic acid 6 Hydroxylase (NACHY)
   Nicotinate + 0.5 O2 => 6-Hydroxynicotinate  (cytosol)
   Genes: WP_056863350.1 and WP_056903344.1
   MetaNetX MNXR101859

2. 6 hydroxynicotinic acid monooxygenase (6HNACMO), EC 1.14.13.114
   6-Hydroxynicotinate + 2 H+ + NADH + O2 => CO2 + 2,5-Dihydroxypyridine + H2O + NAD+  (cytosol)
   Rhea 27333, 27334; KEGG R08764; MetaNetX MNXR95097

3. 2 5 dihydroxypyridine dioxygenase (PYRDOX), EC 1.13.11.9
   2,5-Dihydroxypyridine + O2 => H+ + N-Formyl maleamic acid  (cytosol)
   Rhea 27522, 27523; KEGG R09125; MetaNetX MNXR103381

4. N Formyl maleate deformylase (NFMLDF), EC 3.5.1.106
   H2O + N-Formyl maleamic acid => Formate + H+ + Maleamate  (cytosol)
   Genes: WP_228941216.1
   Rhea 30843, 30844; KEGG R09126; MetaNetX MNXR101944

5. Pyrazinamidase (PYRZAM), EC 3.5.1.107
   H2O + Maleamate => Maleate + Ammonium  (cytosol)
   Rhea 27385, 27386; KEGG R03540; MetaNetX MNXR101345

6. Maleate cis trans isomerase (MALEI), EC 5.2.1.1
   Maleate <=> Fumarate  (cytosol)
   Rhea 13169, 13170; KEGG R01087; MetaNetX MNXR101342

Genes: WP_056863350.1, WP_056903344.1, WP_228941216.1